The Consensus Genome-Scale Metabolic Model of Yeast (hongzhonglu/digital_cell_course): Folate biosynthesis
Organism: Saccharomyces cerevisiae S288C
12 reactions and 10 genes.

- chorismate + L-glutamine → 4-amino-4-deoxychorismate + L-glutamate in the cytoplasm. 4-amino-4-deoxychorismate synthase (EC 2.6.1.85), encoded by ABZ1.
- 4-amino-4-deoxychorismate → 4-aminobenzoate + H+ + pyruvate in the cytoplasm. 4-aminobenzoate synthase (EC 4.1.3.38), encoded by ABZ2.
- 7,8-dihydropteroate + ATP + L-glutamate → ADP + dihydrofolic acid + H+ + phosphate in the cytoplasm. dihydrofolate synthase (EC 6.3.2.12), encoded by FOL3. PMID 11731153. MetaNetX ID curated (PR #220)
- dihydrofolic acid + H+ + NADPH → NADP(+) + THF in the cytoplasm. dihydrofolate reductase (EC 1.5.1.3), encoded by DFR1.
- ATP + L-glutamate + THF ⇌ 5,6,7,8-tetrahydrofolyl-L-glutamic acid + ADP + H+ + phosphate in the cytoplasm. tetrahydrofolate:L-glutamate gamma-ligase (ADP-forming) (EC 6.3.2.17), encoded by RMA1 or MET7. PMID 10799479, 21190580. MetaNetX ID curated (PR #220)
- dihydrofolic acid + H+ + NADPH → NADP(+) + THF in the mitochondrion. dihydrofolate reductase (EC 1.5.1.3), encoded by DFR1.
- 7,8-dihydroneopterin → 2-amino-6-(hydroxymethyl)-7,8-dihydropteridin-4-ol + glycolaldehyde in the mitochondrion. dihydroneopterin aldolase (EC 2.5.1.15, 2.7.6.3, 4.1.2.25), encoded by FOL1.
- 2-amino-6-(hydroxymethyl)-7,8-dihydropteridin-4-ol + 4-aminobenzoate → 7,8-dihydropteroate + H2O in the mitochondrion. dihydropteroate synthase (EC 2.5.1.15, 2.7.6.3, 4.1.2.25), encoded by FOL1. MetaNetX ID curated (PR #220)
- GTP + H2O → 7,8-dihydroneopterin 3'-triphosphate + formate + H+ in the cytoplasm. GTP cyclohydrolase I (EC 3.5.4.16), encoded by FOL2.
- 7,8-dihydroneopterin 3'-triphosphate + 3 H2O → 7,8-dihydroneopterin + 2 H+ + 3 phosphate in the cytoplasm. alkaline phosphatase (dihydroneopterin) (EC 3.1.3.1, 3.1.3.54, 3.1.7.6), encoded by PHO8. MetaNetX ID curated (PR #220)
- 7,8-dihydroneopterin 3'-triphosphate + H2O → 7,8-dihydroneopterin 3'-phosphate + diphosphate + H+ in the cytoplasm. dihydroneopterin triphosphate pyrophosphatase, no gene assigned.
- 7,8-dihydroneopterin 3'-phosphate + H2O → 7,8-dihydroneopterin + phosphate in the cytoplasm. dihydroneopterin monophosphate dephosphorylase (EC 3.6.-.-), encoded by GET3. MetaNetX ID curated (PR #220)

Genes: ABZ1, ABZ2, PHO8, DFR1, FOL3, FOL1, GET3, FOL2, RMA1, MET7